A KEGG organism pathway
Organism: Shewanella baltica BA175 (Prokaryotes > Bacteria > other Gammaproteobacteria > Shewanella)
Genes are placed on KEGG's reference pathway by orthology. The organism may not use every step.

Genes:
Sbal175_1481: undecaprenyl-phosphate alpha-N-acetylglucosaminyl 1-phosphatetransferase [K02851; EC 2.7.8.33, 2.7.8.35]
Sbal175_1983: serine O-acetyltransferase [K00640; EC 2.3.1.30]

Name of this pathway: Exopolysaccharide biosynthesis - Shewanella baltica BA175
KEGG pathway sbb00543
Class: Metabolism > Glycan biosynthesis and metabolism
